One subsystem of 486698.10 (emmamglass/ProbioticsAndWomensHealth), a genome-scale metabolic model of Mycobacterium riyadhense: 82 reactions and 151 genes.
The model file names no subsystems; reactions are grouped by the subsystem or pathway that their identifiers have in BiGG, VMH, KEGG or MetaCyc, so a group may be only a fragment of its pathway.
The model names genes by KEGG entries, such as mkn:MKAN_06710. These are probably homologs, not this organism's own genes.

reaction | equation | compartment | EC | gene rule | PMID
Adenylate Cyclase, Nucleus | ATP → cAMP + PPi + H+ | cytosol | 4.6.1.1 | mkn:MKAN_06710 or mgro:FZ046_14935 or mhad:B586_12665 or mhib:MHIB_06320 or sil:SPO3455 or mets:DK389_24730 or fri:FraEuI1c_6737 or msb:LJ00_18780 or shd:SUTH_02472 or msa:Mycsm_03915 or lep:Lepto7376_3062 or mfj:MFLOJ_47380 or ssan:NX02_18145 or rbm:TEF_07415 or mter:4434518_01034 or nog:GKE62_09715 or mmas:MYMAC_004443 or rhl:LPU83_pLPU83d0820 or mmc:Mmcs_1543 or mauu:NCTC10437_04344 or mmi:MMAR_4340 or mauu:NCTC10437_04695 or aba:Acid345_2395 or emx:FKV68_21460 or mtun:MTUNDRAET4_3141 or chel:AL346_04475 or mkn:MKAN_06285 or mym:A176_002353 or mmic:RN08_1798 or sok:D0B54_19505 or ter:Tery_3412 or arp:NIES39_E02730 or mmae:MMARE11_49590 or rsi:Runsl_2787 or noh:G5V57_28390 or mtuc:J113_11280 or sok:D0B54_05205 or lfs:HFV01_24045 or mcx:BN42_21223 or lej:ETW24_18910 or bof:FQV39_14950 or msm:MSMEG_0228 or euz:DVS28_a3493 or cyn:Cyan7425_0856 or sur:STAUR_4866 | -
Adenosine 3',5'-Phosphate 5'-Nucleotidohydrolase, Nucleus | H2O + cAMP → AMP + H+ | cytosol | 3.1.4.17, 3.1.4.53 | fsy:FsymDg_3445 | -
Guanylate Cyclase, Nucleus | GTP → cGMP + PPi + H+ | cytosol | 4.6.1.1, 4.6.1.2 | mkn:MKAN_06710 or mgro:FZ046_14935 or mhad:B586_12665 or mhib:MHIB_06320 or sil:SPO3455 or mets:DK389_24730 or fri:FraEuI1c_6737 or msb:LJ00_18780 or shd:SUTH_02472 or msa:Mycsm_03915 or lep:Lepto7376_3062 or mfj:MFLOJ_47380 or ssan:NX02_18145 or rbm:TEF_07415 or mter:4434518_01034 or nog:GKE62_09715 or mmas:MYMAC_004443 or rhl:LPU83_pLPU83d0820 or mmc:Mmcs_1543 or mauu:NCTC10437_04344 or mmi:MMAR_4340 or mauu:NCTC10437_04695 or aba:Acid345_2395 or emx:FKV68_21460 or mtun:MTUNDRAET4_3141 or chel:AL346_04475 or mkn:MKAN_06285 or mym:A176_002353 or mmic:RN08_1798 or sok:D0B54_19505 or ter:Tery_3412 or arp:NIES39_E02730 or mmae:MMARE11_49590 or rsi:Runsl_2787 or noh:G5V57_28390 or mtuc:J113_11280 or sok:D0B54_05205 or lfs:HFV01_24045 or mcx:BN42_21223 or lej:ETW24_18910 or bof:FQV39_14950 or msm:MSMEG_0228 or euz:DVS28_a3493 or cyn:Cyan7425_0856 or sur:STAUR_4866 | -
2'-Deoxyguanosine 5'-diphosphate:oxidized-thioredoxin | GDP + trdrd ⇌ dGDP + H2O + trdox | cytosol | 1.17.4.1 | mid:MIP_06953 or pml:ATP_00187 or mtc:MT3137 or mcx:BN42_41055 | -
Dgmp Phosphotransferase | dGMP + ATP + H+ ⇌ ADP + dGDP | cytosol | 2.7.4.12, 2.7.4.8 | mshg:MSG_02071 or plan:A1s21148_03735 | -
Dgdp Phosphotransferase | ATP + dGDP ⇌ ADP + dGTP | cytosol | 2.7.4.6 | mkn:MKAN_05350 | -
dGTP triphosphohydrolase | dGTP + H2O ⇌ Triphosphate + Deoxyguanosine + H+ | cytosol | 3.1.5.1 | mpa:MAP_2132c | -
2'-Deoxyguanosine 5'-triphosphate diphosphohydrolase | H2O + dGTP → PPi + 2 H+ + dGMP | cytosol | 3.6.1.-, 3.6.1.19 | mmae:MMARE11_42790 or mshg:MSG_03631 or gct:GC56T3_0826 | -
2'-Deoxyguanosine 5'-monophosphate phosphohydrolase | H2O + dGMP → Phosphate + Deoxyguanosine | cytosol | 3.1.3.5 | bana:BARAN1_0251 | -
dATP:pyruvate O2-phosphotransferase | Phosphoenolpyruvate + H+ + dGDP ⇌ Pyruvate + dGTP | cytosol | 2.7.1.40 | mlp:MLM_2537 or mkn:MKAN_27955 | -
GTP:pyruvate 2-O-phosphotransferase | GDP + Phosphoenolpyruvate + H+ ⇌ Pyruvate + GTP | cytosol | 2.7.1.40 | mlp:MLM_2537 or mkn:MKAN_27955 | -
dATP:pyruvate 2-O-phosphotransferase | Phosphoenolpyruvate + H+ + dADP ⇌ Pyruvate + dATP | cytosol | 2.7.1.40 | mlp:MLM_2537 or mkn:MKAN_27955 | -
Dadp Phosphotransferase | ATP + dADP ⇌ dATP + ADP | cytosol | 2.7.4.6 | mkn:MKAN_05350 | -
2'-Deoxyadenosine 5'-diphosphate:oxidized-thioredoxin | ADP + trdrd ⇌ dADP + H2O + trdox | cytosol | 1.17.4.1 | mid:MIP_06953 or pml:ATP_00187 or mtc:MT3137 or mcx:BN42_41055 | -
Atp:Damp Phosphotransferase | dAMP + ATP + H+ ⇌ ADP + dADP | cytosol | 2.7.4.11, 2.7.4.3 | sdv:BN159_8024 or mtu:Rv0733 | -
3.6.4.9-RXN | H2O + ATP → ADP + Phosphate + H+ | cytosol | 3.6.1.15, 3.6.1.3, 3.6.1.5 | adn:Alide_2750 or pfib:PI93_011165 or mana:MAMMFC1_02834 or gps:C427_1952 or tro:trd_1414 or sti:Sthe_1816 or gsu:GSU2452 or rmr:Rmar_2454 or msv:Mesil_0133 or cmq:B840_02390 or mshg:MSG_03145 or caw:Q783_08775 or rmb:K529_003470 or cap:CLDAP_36590 or psee:FRP1_24915 or mll:B1R94_18005 or aaxa:NCTC10138_00241 | -
Sulfate Adenylyltransferase | APS + PPi → Sulfate + ATP | cytosol | 2.7.7.4 | ncb:C0V82_24725 or nmv:NITMOv2_0338 or mmc:Mmcs_0388 or fpla:A4U99_03100 or mcz:BN45_30356 or bra:BRADO1063 or mrm:A7982_04648 or mshg:MSG_03820 or bic:LMTR13_03575 or mno:Mnod_1799 or alus:STSP2_00020 or rpe:RPE_1761 or mtg:MRGA327_08050 | -
Adenylylsulfate Kinase | ATP + APS ⇌ 3-phosphoadenylylsulfate + ADP + H+ | cytosol | 2.7.1.25 | ncb:C0V82_24725 or nmv:NITMOv2_0338 or fpla:A4U99_03100 or mcz:BN45_30356 or bra:BRADO1063 or mrm:A7982_04648 or mshg:MSG_03820 or bic:LMTR13_03575 or alus:STSP2_00020 or rpe:RPE_1761 | -
APS:ATP adenylyltransferase | ATP + APS → AppppA + Sulfate + H+ | cytosol | 2.7.7.53 | apb:SAR116_1362 or mia:OCU_51150 or mmal:CKJ54_13250 or mmi:MMAR_2089 or suli:C1J05_04215 | -
P1,P4-Bis(5'-Adenosyl)-Tetraphosphate Adenylohydrolase | H2O + AppppA ⇌ ATP + AMP + H+ | cytosol | 3.6.1.17, 3.6.1.61 | bdc:DOE51_10590 or tco:Theco_2395 or tth:TT_C1859 | -
ADP:ATP adenylyltransferase | ATP + ADP → Phosphate + H+ + AppppA | cytosol | 2.7.7.53 | apb:SAR116_1362 or mia:OCU_51150 or mmal:CKJ54_13250 or mmi:MMAR_2089 or suli:C1J05_04215 | -
1-(5'-Phosphoribosyl)-5-Amino-4-Imidazolecarboxamide:Pyrophosphate Phosphoribosyltransferase | 5-Amino-4-imidazolecarboxyamide + PRPP → AICAR + PPi + H+ | cytosol | 2.4.2.7 | syf:Synpcc7942_2454 or mmae:MMARE11_20640 | -
10-Formyltetrahydrofolate:5'-phosphoribosyl-5-amino-4- | 10-Formyltetrahydrofolate + AICAR ⇌ FAICAR + Tetrahydrofolate | cytosol | 2.1.2.3 | mce:MCAN_09611 | -
Phosphoribosylglycinamide Formyltransferase | 10-Formyltetrahydrofolate + GAR ⇌ H+ + Tetrahydrofolate + N-Formyl-GAR | cytosol | 2.1.2.2 | mcz:BN45_10433 or mpa:MAP_0902 | -
Phosphoribosylformylglycinamidine Synthase | H2O + ATP + L-Glutamine + N-Formyl-GAR → 5'-Phosphoribosylformylglycinamidine + ADP + Phosphate + L-Glutamate + H+ | cytosol | 6.3.5.3 | taci:TDSAC_1210 or opr:Ocepr_0685 | -
Phosphoribosylformylglycinamidine Cyclo-Ligase | ATP + 5'-Phosphoribosylformylglycinamidine ⇌ ADP + Phosphate + H+ + AIR | cytosol | 6.3.3.1 | mli:MULP_05116 | -
5-Amino-1-(5-Phospho-D-Ribosyl)Imidazole:Carbon-Dioxide Ligase (Adp-Forming) | AIR + ATP + H2CO3 → 5-phosphoribosyl-5-carboxyaminoimidazole + ADP + Phosphate + 2 H+ | cytosol | 6.3.4.18 | mhad:B586_17620 | -
IMP 1,2-hydrolase (decyclizing) | FAICAR → H2O + IMP | cytosol | 2.1.2.3, 3.5.4.10 | mce:MCAN_09611 | -
IMP dehydrogenase | IMP + H2O + NAD ⇌ XMP + NADH + H+ | cytosol | 1.1.1.205 | cau:Caur_0616 or mkn:MKAN_20290 or pth:PTH_0801 or mshg:MSG_01040 or mfv:Mfer_0194 or mce:MCAN_18581 | -
Gmp Synthetase | ATP + NH3 + XMP → PPi + AMP + 3 H+ + GMP | cytosol | 6.3.4.1, 6.3.5.2 | mshg:MSG_01050 | -
Guanylate Kinase | ATP + H+ + GMP ⇌ ADP + GDP | cytosol | 2.7.4.8 | mshg:MSG_02071 or plan:A1s21148_03735 | -
5'-AMP nucleotidase | H2O + GMP ⇌ Phosphate + Guanosine | cytosol | 3.1.3.5 | bana:BARAN1_0251 | -
Guanosine ribohydrolase | Guanosine + H2O ⇌ Guanine + beta-D-Ribofuranose | cytosol | 3.2.2.1 | mcz:BN45_70035 | -
Guanine Deaminase | H2O + H+ + Guanine → NH3 + XAN | cytosol | 3.5.4.3 | bse:Bsel_0248 or mfj:MFLOJ_29830 or strt:A8713_27690 | -
RXN0-363 | Xanthosine + H2O ⇌ D-Ribose + XAN | cytosol | 3.2.2.1, 3.2.2.8 | mcz:BN45_70035 | -
Xmp:Pyrophosphate Phosphoribosyltransferase | PRPP + XAN → PPi + H+ + XMP | cytosol | 2.4.2.22, 2.4.2.8 | mxe:MYXE_04530 or mcx:BN42_90125 | -
GMP synthase | H2O + ATP + L-Glutamine + XMP → PPi + AMP + L-Glutamate + 3 H+ + GMP | cytosol | 6.3.5.2 | mshg:MSG_01050 | -
Xanthosine 5'-Phosphate Phosphohydrolase | H2O + XMP → Phosphate + Xanthosine | cytosol | 3.1.3.5 | bana:BARAN1_0251 | -
Xanthine Dehydrogenase | H2O + NAD + XAN ⇌ Urate + NADH + H+ | cytosol | 1.1.1.204, 1.17.1.4 | mcx:BN42_21681 or mcx:BN42_21680 or sxi:SXIM_02180 or mcx:BN42_21679 or bcl:ABC3744 or amq:AMETH_3082 | -
Urate,Nadh:Oxygen Oxidoreductase (5-Hydroxyisourate Forming) | NADH + O2 + H+ + Urate → 5-Hydroxyisourate + H2O + NAD | cytosol | 1.14.13.113 | cfus:CYFUS_007428 or gmr:GmarT_00540 or mhad:B586_12100 or kgy:EHF36_08190 | -
Hypoxanthine:Nad+ Oxidoreductase | H2O + NAD + HYXN ⇌ NADH + H+ + XAN | cytosol | 1.17.1.4 | mcx:BN42_21681 or mcx:BN42_21680 or sxi:SXIM_02180 or mcx:BN42_21679 or bcl:ABC3744 or amq:AMETH_3082 | -
Xanthosine:Orthophosphate Ribosyltransferase | XAN + Ribose 1-phosphate → Phosphate + Xanthosine | cytosol | 2.4.2.-, 2.4.2.1 | mtu:Rv3307 | -
Diphosphate 5-Phospho-Alpha-D-Ribosyltransferase | PRPP + Guanine → PPi + H+ + GMP | cytosol | 2.4.2.22, 2.4.2.7, 2.4.2.8 | mxe:MYXE_04530 or syf:Synpcc7942_2454 or mcx:BN42_90125 or mmae:MMARE11_20640 | -
Deoxyguanosine:orthophosphate ribosyltransferase | Guanine + deoxyribose-1-phosphate → Deoxyguanosine + Phosphate | cytosol | 2.4.2.1, 2.4.2.4 | mtu:Rv3307 | -
Purine Nucleoside Phosphorylase | Guanine + Ribose 1-phosphate → Phosphate + Guanosine | cytosol | 2.4.2.1, 2.4.2.15 | mtu:Rv3307 | -
Inosinase | Inosine + H2O ⇌ HYXN + beta-D-Ribofuranose | cytosol | 3.2.2.1, 3.2.2.2 | mcz:BN45_70035 | -
Hypoxanthine Phosphoribosyltransferase | PRPP + HYXN → PPi + H+ + IMP | cytosol | 2.4.2.8 | mxe:MYXE_04530 or mcx:BN42_90125 | -
ADENYLOSUCCINATE-SYNTHASE-RXN | GTP + L-Aspartate + IMP → Adenylosuccinate + Phosphate + GDP + 2 H+ | cytosol | 6.3.4.4 | mkn:MKAN_17655 | -
6-N-(1,2-dicarboxyethyl)AMP AMP-lyase | Adenylosuccinate ⇌ AMP + Fumarate | cytosol | 4.3.2.2 | mmm:W7S_03020 | -
6-N-(1,2-Dicarboxyethyl)Amp Amp-Lyase | SAICAR ⇌ Fumarate + AICAR | cytosol | 4.3.2.2 | mmm:W7S_03020 | -
5'-AMP nucleotidase | H2O + IMP ⇌ Phosphate + Inosine | cytosol | 3.1.3.5, 3.1.3.99 | bana:BARAN1_0251 | -
Adenosine Deaminase | H2O + H+ + Adenosine ⇌ NH3 + Inosine | cytosol | 3.5.4.4 | mkn:MKAN_20790 | -
Inosine:Phosphate Alpha-D-Ribosyltransferase | HYXN + Ribose 1-phosphate → Phosphate + Inosine | cytosol | 2.4.2.1, 2.4.2.15 | mtu:Rv3307 | -
Deoxyinosine:orthophosphate ribosyltransferase | HYXN + deoxyribose-1-phosphate → Deoxyinosine + Phosphate | cytosol | 2.4.2.1, 2.4.2.4 | mtu:Rv3307 | -
Deoxyadenosine Aminohydrolase | H2O + H+ + Deoxyadenosine ⇌ NH3 + Deoxyinosine | cytosol | 3.5.4.4 | mkn:MKAN_20790 | -
N-Ribosyladenine Ribohydrolase | H2O + Adenosine ⇌ Adenine + beta-D-Ribofuranose | cytosol | 3.2.2.1, 3.2.2.7 | mcz:BN45_70035 | -
ADENPRIBOSYLTRAN-RXN | PRPP + Adenine → PPi + AMP + H+ | cytosol | 2.4.2.7, 2.4.2.8 | mxe:MYXE_04530 or syf:Synpcc7942_2454 or mcx:BN42_90125 or mmae:MMARE11_20640 | -
Purine Nucleoside Phosphorylase | Phosphate + Adenosine ⇌ Adenine + Ribose 1-phosphate | cytosol | 2.4.2.1 | mtu:Rv3307 | -
Deoxyadenosine:orthophosphate ribosyltransferase | Adenine + deoxyribose-1-phosphate → Deoxyadenosine + Phosphate | cytosol | 2.4.2.1 | mtu:Rv3307 | -
P1,P4-Bis(5'-nucleosyl)-tetraphosphate nucleotidohydrolase | XppppX + H2O → XTP + H+ + XMP | cytosol | 3.6.1.17 | bdc:DOE51_10590 or tth:TT_C1859 | -
XTP pyrophosphohydrolase | XTP + H2O → PPi + 2 H+ + XMP | cytosol | 3.6.1.-, 3.6.1.19, 3.6.1.66 | mmae:MMARE11_42790 or mshg:MSG_03631 or gct:GC56T3_0826 | -
Bis(5'-Nucleosyl)-Tetraphosphatase (Asymmetrical) | GppppG + H2O → GTP + H+ + GMP | cytosol | 3.6.1.17 | bdc:DOE51_10590 or tth:TT_C1859 | -
GTP diphosphohydrolase (diphosphate-forming) | H2O + GTP → PPi + 2 H+ + GMP | cytosol | 3.6.1.19, 3.6.1.8 | mmae:MMARE11_42790 or mshg:MSG_03631 or gct:GC56T3_0826 | -
Gtp Diphosphokinase | ATP + GTP ⇌ Guanosine 5'-triphosphate,3'-diphosphate + AMP + 2 H+ | cytosol | 2.7.6.5 | mhad:B586_13885 or mkn:MKAN_08790 | -
Guanosine-5'-Triphosphate,3'-Diphosphate Pyrophosphatase | H2O + Guanosine 5'-triphosphate,3'-diphosphate → Phosphate + H+ + Guanosine 3',5'-bis(diphosphate) | cytosol | 3.6.1.11, 3.6.1.40 | mhad:B586_19540 or myo:OEM_10790 or cig:E7741_11400 | -
Guanosine-3',5'-bis(diphosphate) 3'-pyrophosphohydrolase | Guanosine 3',5'-bis(diphosphate) + H2O → PPi + GDP | cytosol | 3.1.7.2 | mhad:B586_13885 | -
Ureidoglycolase | Ureidoglycolate ⇌ Glyoxalate + Urea | cytosol | 4.3.2.3 | pig:EGT29_18240 | -
ATP:IDP phosphotransferase | ATP + IDP ⇌ ADP + ITP | cytosol | 2.7.4.6 | mkn:MKAN_05350 | -
Inosine 5'-triphosphate pyrophosphohydrolase | H2O + ITP → PPi + 2 H+ + IMP | cytosol | 3.6.1.-, 3.6.1.19, 3.6.1.8 | mmae:MMARE11_42790 or mshg:MSG_03631 or gct:GC56T3_0826 | -
ATP:ADP phosphatransferase | → | several | - | mkn:MKAN_05350 | - Closed in the default model.
Gdp Phosphotransferase | ATP + GDP ⇌ ADP + GTP | cytosol | 2.7.4.6 | mkn:MKAN_05350 | -
Atp:Didp Phosphotransferase | dIDP + ATP ⇌ dITP + ADP | cytosol | 2.7.4.6 | mkn:MKAN_05350 | -
2'-Deoxyinosine-5'-triphosphate pyrophosphohydrolase | dITP + H2O → dIMP + PPi + 2 H+ | cytosol | 3.6.1.-, 3.6.1.19 | mmae:MMARE11_42790 or mshg:MSG_03631 or gct:GC56T3_0826 | -
Phosphoribosylaminoimidazole-Succinocarboxamide Synthetase | 5'-Phosphoribosyl-4-carboxy-5-aminoimidazole + ATP + L-Aspartate → SAICAR + ADP + Phosphate + 2 H+ | cytosol | 6.3.2.6 | pra:PALO_01055 or mkn:MKAN_11130 | -
5-carboxyamino-1-(5-phospho-D-ribosyl)imidazole carboxymutase | 5'-Phosphoribosyl-4-carboxy-5-aminoimidazole → H+ + 5-phosphoribosyl-5-carboxyaminoimidazole | cytosol | 5.4.99.18 | tce:A3L02_01420 or mit:OCO_41080 | -
Adenylokinase | ATP + AMP + H+ ⇌ 2 ADP | cytosol | 2.7.4.3 | sdv:BN159_8024 or mtu:Rv0733 | -
Adp-Ribose Pyrophosphatase | ADPribose + H2O → ribose-5-phosphate + AMP + 2 H+ | cytosol | 3.6.1.-, 3.6.1.13, 3.6.1.21 | mta:Moth_1504 | -
5'-Nucleotidase | H2O + AMP → Phosphate + Adenosine | cytosol | 3.1.3.5 | bana:BARAN1_0251 | -
ADENOSINE-KINASE-RXN | ATP + Adenosine → ADP + AMP + H+ | cytosol | 2.7.1.20, 2.7.1.74 | mnv:MNVI_44340 | -
2'-Deoxyadenosine 5'-monophosphate phosphohydrolase | H2O + dAMP → Phosphate + Deoxyadenosine | cytosol | 3.1.3.5 | bana:BARAN1_0251 | -
Glutamine Ribosylpyrophosphate 5-Phosphate Amidotransferase | H2O + L-Glutamine + PRPP → PPi + L-Glutamate + H+ + 5-Phosphoribosylamine | cytosol | 2.4.2.14 | mtu:Rv0808 | -
Phosphoribosylglycinamide Synthetase | 5-Phosphoribosylamine + ATP + Glycine → GAR + ADP + Phosphate + H+ | cytosol | 6.3.4.13 | mhad:B586_05165 or mtw:CQW49_04980 | -

Genes: mkn:MKAN_06710, mgro:FZ046_14935, mhad:B586_12665, mhib:MHIB_06320, sil:SPO3455, mets:DK389_24730, fri:FraEuI1c_6737, msb:LJ00_18780, shd:SUTH_02472, msa:Mycsm_03915, lep:Lepto7376_3062, mfj:MFLOJ_47380, ssan:NX02_18145, rbm:TEF_07415, mter:4434518_01034, nog:GKE62_09715, mmas:MYMAC_004443, rhl:LPU83_pLPU83d0820, mmc:Mmcs_1543, mauu:NCTC10437_04344, mmi:MMAR_4340, mauu:NCTC10437_04695, aba:Acid345_2395, emx:FKV68_21460, mtun:MTUNDRAET4_3141, chel:AL346_04475, mkn:MKAN_06285, mym:A176_002353, mmic:RN08_1798, sok:D0B54_19505, ter:Tery_3412, arp:NIES39_E02730, mmae:MMARE11_49590, rsi:Runsl_2787, noh:G5V57_28390, mtuc:J113_11280, sok:D0B54_05205, lfs:HFV01_24045, mcx:BN42_21223, lej:ETW24_18910, bof:FQV39_14950, msm:MSMEG_0228, euz:DVS28_a3493, cyn:Cyan7425_0856, sur:STAUR_4866, mid:MIP_06953, pml:ATP_00187, mtc:MT3137, mcx:BN42_41055, mnv:MNVI_44340, adn:Alide_2750, pfib:PI93_011165, mana:MAMMFC1_02834, gps:C427_1952, tro:trd_1414, sti:Sthe_1816, gsu:GSU2452, rmr:Rmar_2454, msv:Mesil_0133, cmq:B840_02390, mshg:MSG_03145, caw:Q783_08775, rmb:K529_003470, cap:CLDAP_36590, psee:FRP1_24915, mll:B1R94_18005, aaxa:NCTC10138_00241, ncb:C0V82_24725, nmv:NITMOv2_0338, mmc:Mmcs_0388, fpla:A4U99_03100, mcz:BN45_30356, bra:BRADO1063, mrm:A7982_04648, mshg:MSG_03820, bic:LMTR13_03575, mno:Mnod_1799, alus:STSP2_00020, rpe:RPE_1761, mtg:MRGA327_08050, fsy:FsymDg_3445, mcz:BN45_70035, cau:Caur_0616, mkn:MKAN_20290, pth:PTH_0801, mshg:MSG_01040, mfv:Mfer_0194, mce:MCAN_18581, bse:Bsel_0248, mfj:MFLOJ_29830, strt:A8713_27690, mxe:MYXE_04530, mcx:BN42_90125, syf:Synpcc7942_2454, mmae:MMARE11_20640, mcx:BN42_21681, mcx:BN42_21680, sxi:SXIM_02180, mcx:BN42_21679, bcl:ABC3744, amq:AMETH_3082, mshg:MSG_02071, plan:A1s21148_03735, mkn:MKAN_17655, mtu:Rv3307, apb:SAR116_1362, mia:OCU_51150, mmal:CKJ54_13250, mmi:MMAR_2089, suli:C1J05_04215, mhad:B586_05165, mtw:CQW49_04980, mpa:MAP_2132c, mcz:BN45_10433, mpa:MAP_0902, bdc:DOE51_10590, tco:Theco_2395, tth:TT_C1859, mmae:MMARE11_42790, mshg:MSG_03631, gct:GC56T3_0826, mhad:B586_13885, mkn:MKAN_08790, pig:EGT29_18240, mkn:MKAN_05350, taci:TDSAC_1210, opr:Ocepr_0685, mkn:MKAN_20790, cfus:CYFUS_007428, gmr:GmarT_00540, mhad:B586_12100, kgy:EHF36_08190, pra:PALO_01055, mkn:MKAN_11130, mce:MCAN_09611, mshg:MSG_01050, mhad:B586_17620, tce:A3L02_01420, mit:OCO_41080, sdv:BN159_8024, mtu:Rv0733, mta:Moth_1504, mmm:W7S_03020, mhad:B586_19540, myo:OEM_10790, cig:E7741_11400, mlp:MLM_2537, mkn:MKAN_27955, bana:BARAN1_0251, mli:MULP_05116, mtu:Rv0808

Subsystem: Purine metabolism